De Novo Triacylglycerol Biosynthesis TG(i-20:0/20:0/16:0) (SMP0040103, PW041007)

Organism: Homo sapiens
Category: Metabolic

Description:
A triglyceride (TG, triacylglycerol, TAG, or triacylglyceride) is an ester derived from glycerol and three fatty acids. Triglycerides are the main constituents of body fat in humans and other animals, as well as vegetable fat. They are also present in the blood to enable the bidirectional transference of adipose fat and blood glucose from the liver, and are a major component of human skin oils. (Wikipedia) De novo biosynthesis of triglycerides is also known as the phosphatidic acid pathway, and it is mainly associated with the liver and adipose tissue. All membrane-localized enzymes are coloured dark green in the image. First, dihydroxyacetone phosphate (or glycerone phosphate) from glycolysis is used by the cytosolic enzyme glycerol-3-phosphate dehydrogenase [NAD(+)] to synthesize sn-glycerol 3-phosphate. Second, the mitochondrial outer membrane enzyme glycerol-3-phosphate acyltransferase esterifies an acyl-group to the sn-1 position of sn-glycerol 3-phosphate to form 1-acyl-sn-glycerol 3-phosphate (lysophosphatidic acid or LPA). The next three steps are localized to the endoplasmic reticulum membrane. The enzyme 1-acyl-sn-glycerol-3-phosphate acyltransferase converts LPA into phosphatidic acid (1,2-diacyl-sn-glycerol 3-phosphate) by esterifying an acyl-group to the sn-2 position of the glycerol backbone. Next, magnesium-dependent phosphatidate phosphatase catalyzes the conversion of phosphatidic acid into diacylglycerol. Last, the enzyme diacylglycerol O-acyltransferase synthesizes triacylglycerol from diacylglycerol and a fatty acyl-CoA.

Steps:
1. NADH + Dihydroxyacetone phosphate + Hydrogen Ion => NAD + Glycerol 3-phosphate; catalysed by Glycerol-3-phosphate dehydrogenase [NAD(+)], cytoplasmic (GPD1)
2. Isoeicosanoyl-CoA + Glycerol 3-phosphate => Coenzyme A + LPA(i-20:0/0:0); catalysed by Glycerol-3-phosphate acyltransferase 1, mitochondrial (GPAM)
3. Eicosanoyl-CoA + LPA(i-20:0/0:0) => Coenzyme A + PA(i-20:0/20:0); catalysed by 1-acyl-sn-glycerol-3-phosphate acyltransferase alpha (AGPAT1)
4. Water + PA(i-20:0/20:0) => Phosphate + DG(i-20:0/20:0/0:0); catalysed by Phosphatidate phosphatase LPIN1 (LPIN1)
5. Palmityl-CoA + DG(i-20:0/20:0/0:0) => Coenzyme A + TG(i-20:0/20:0/16:0); catalysed by Diacylglycerol O-acyltransferase 1 (DGAT1)

Linked pathways:
Glycolysis via Dihydroxyacetone phosphate

Proteins:
Glycerol-3-phosphate acyltransferase 1, mitochondrial (GPAM, Q9HCL2); Glycerol-3-phosphate dehydrogenase [NAD(+)], cytoplasmic (GPD1, P21695); 1-acyl-sn-glycerol-3-phosphate acyltransferase alpha (AGPAT1, Q99943); Diacylglycerol O-acyltransferase 1 (DGAT1, O75907); Phosphatidate phosphatase LPIN1 (LPIN1, Q14693)

Metabolites:
Coenzyme A; DG(i-20:0/20:0/0:0); Dihydroxyacetone phosphate; Eicosanoyl-CoA; Glycerol 3-phosphate; Hydrogen Ion; Isoeicosanoyl-CoA; LPA(i-20:0/0:0); NAD; NADH; PA(i-20:0/20:0); Palmityl-CoA; Phosphate; TG(i-20:0/20:0/16:0); Water

References:
PMID 18238778, PMID 21873652, PMID 16214399, PMID 8944226, PMID 24549054, PMID 7772607, PMID 14702039, PMID 17974005